One subsystem of AGORA2 Escherichia coli KTE44, a genome-scale metabolic model of Escherichia coli KTE44, version 2.01: 24 reactions and 38 genes.

1. aconitase (half-reaction A, Citrate hydro-lyase), EC 4.2.1.3
   Citrate <-> cis-Aconitate + H2O  (cytosol)
   Genes: WGI_RS21435 or (WGI_RS14950 and WGI_RS14950)
   MetaNetX MNXR443

2. aconitase (half-reaction B, Isocitrate hydro-lyase), EC 4.2.1.3
   cis-Aconitate + H2O <-> Isocitrate  (cytosol)
   Genes: WGI_RS21435 or (WGI_RS14950 and WGI_RS14950)
   MetaNetX MNXR30609

3. isocitrate dehydrogenase NAD irreversible
   Isocitrate + NAD+ -> 2-Oxoglutarate + CO2 + NADH  (cytosol)

4. 2-oxoglutarate dehydrogenase, EC 1.2.4.2
   2-Oxoglutarate + H+ + Thiamine diphosphate -> 3-Carboxy-1-hydroxypropyl-ThPP + CO2  (cytosol)
   Genes: 1169361.3.1189_11.peg or 1169361.3.1190_12.peg or 1169361.3.597_13.peg
   MetaNetX MNXR70375

5. 3-Carboxy-1-hydroxypropyl-ThPP:lipoamide, EC 1.2.4.2
   3-Carboxy-1-hydroxypropyl-ThPP + lipoamide <-> S-Succinyldihydrolipoamide + Thiamine diphosphate  (cytosol)
   Genes: 1169361.3.1189_11.peg or 1169361.3.1190_12.peg or 1169361.3.597_13.peg
   MetaNetX MNXR79613

6. Isocitrate Dehydrogenase (NADP), EC 1.1.1.42
   Isocitrate + NADP+ -> 2-Oxoglutarate + CO2 + NADPH  (cytosol)
   Genes: 1169361.3.1751_7.peg

7. Isocitrate lyase, EC 4.1.3.1
   Isocitrate -> glyoxylate + Succinate  (cytosol)
   Genes: 1169361.3.6_41.peg
   MetaNetX MNXR31733

8. succinate dehydrogenase
   FAD + Succinate -> FADH2 + Fumarate  (cytosol)

9. fumarate reductase, EC 1.3.99.1
   Fumarate + Menaquinol 8 -> Menaquinone 8 + Succinate  (cytosol)
   Genes: 1169361.3.210_26.peg or 1169361.3.211_24.peg
   MetaNetX MNXR26704

10. succinate dehydrogenase (irreversible) (menaquinone8)
   Menaquinone 8 + Succinate -> Fumarate + Menaquinol 8  (cytosol)
   Genes: 1169361.3.1184_29.peg or 1169361.3.1185_33.peg or 1169361.3.1186_27.peg

11. fumarate reductase, EC 1.3.99.1
   2-Demethylmenaquinol 8 + Fumarate -> 2-Demethylmenaquinone 8 + Succinate  (cytosol)
   Genes: 1169361.3.210_26.peg or 1169361.3.211_24.peg
   MetaNetX MNXR69006

12. succinate dehydrogenase (irreversible), EC 1.3.5.2
   Ubiquinone-8 + Succinate -> Fumarate + Ubiquinol-8  (cytosol)
   Genes: 1169361.3.1184_29.peg or 1169361.3.1185_33.peg or 1169361.3.1186_27.peg
   MetaNetX MNXR69008

13. fumarate reductase, EC 1.3.99.1
   Fumarate + Ubiquinol-8 -> Ubiquinone-8 + Succinate  (cytosol)

14. succinyl-CoA synthetase (ADP-forming), EC 6.2.1.5
   ATP + CoA + Succinate <-> ADP + phosphate + Succinyl-CoA  (cytosol)
   Genes: 1169361.3.1191_21.peg or 1169361.3.1192_20.peg
   MetaNetX MNXR4958

15. succinyl-CoA:enzyme N6-(dihydrolipoyl)lysine S-succinyltransferase, irreversible
   dihydrolipoamide + Succinyl-CoA -> S-Succinyldihydrolipoamide + CoA  (cytosol)
   Genes: 1169361.3.1189_11.peg or 1169361.3.1190_12.peg or 1169361.3.597_13.peg

16. Fumarase, EC 4.2.1.2
   Fumarate + H2O <-> L-malate  (cytosol)
   Genes: 1169361.3.126_35.peg or 1169361.3.195_36.peg or 1169361.3.2396_36.peg or 1169361.3.2397_34.peg
   Rhea 12463; KEGG R01082; MetaNetX MNXR99705

17. (S)-Malate:FAD oxidoreductase, irreversible
   FAD + L-malate -> FADH2 + Oxaloacetate  (cytosol)
   Genes: WP_000758077.1 or WGI_RS08790

18. Malate Dehydrogenase, EC 1.1.1.299, 1.1.1.37
   L-malate + NAD+ <-> H+ + NADH + Oxaloacetate  (cytosol)
   Genes: 1169361.3.4179_38.peg or 1169361.3.4413_38.peg
   Rhea 21435; KEGG R00342; MetaNetX MNXR101439

19. ITP oxaloacetate carboxy lyase adding ITP phosphoenolpyruvate forming, irreversible
   ITP(3-) + Oxaloacetate -> CO2 + IDP(3-) + Phosphoenolpyruvate  (cytosol)
   Genes: WGI_RS01585

20. Oxaloacetate synthase, reversible, EC 2.3.3.1, 2.3.3.3, 4.1.3.7
   Citrate + CoA + H+ <-> Acetyl-CoA + H2O + Oxaloacetate  (cytosol)
   Genes: 1169361.3.1183.peg
   MetaNetX MNXR1298

21. phosphoenolpyruvate carboxykinase, EC 4.1.1.49
   ATP + Oxaloacetate -> ADP + CO2 + Phosphoenolpyruvate  (cytosol)
   Genes: WGI_RS02765

22. malic enzyme (NAD), EC 1.1.1.38
   L-malate + NAD+ -> CO2 + NADH + Pyruvate  (cytosol)
   Genes: WP_000433476.1 or WGI_RS13715
   MetaNetX MNXR3470

23. Citrate Lyase, EC 4.1.3.6
   Citrate -> Acetate + Oxaloacetate  (cytosol)
   Genes: WGI_RS18930 or WGI_RS18935 or WGI_RS18925
   Rhea 10763; KEGG R00362; MetaNetX MNXR96731

24. succinate dehyrdogenase, EC 1.3.99.1
   FADH2 + Ubiquinone-8 <-> FAD + Ubiquinol-8  (cytosol)
   Genes: ((WGI_RS18420 or WGI_RS23200) and (WP_001529806.1 or WGI_RS22940 or WGI_RS18425 or WGI_RS23195)) or WGI_RS18435 or WGI_RS18430
   MetaNetX MNXR84240

Subsystem: Citric acid cycle